bigg_universe (cdanielmachado/carveme): TETRAHYDROBIOPTERIN METABOLISM
Organism: an organism or community that the file does not name
14 reactions.
The model file names no subsystems; reactions are grouped by the subsystem or pathway that their identifiers have in BiGG, VMH, KEGG or MetaCyc, so a group may be only a fragment of its pathway.

1. 2-Amino-4-Hydroxy-6- (Erythro-1, 2, 3-Trihydroxypropyl) Dihydropteridine Triphosphate Phosphohydrolase (Alkaline Optimum)
   2-Amino-4-hydroxy-6-(erythro-1,2,3-trihydroxypropyl)dihydropteridine triphosphate + 3 H2O <-> Dihydroneopterin + 2 H+ + 3 Phosphate  (cytosol)

2. 4A-Hydroxytetrahydrobiopterin Dehydratase
   Tetrahydrobiopterin-4a-carbinolamine <-> 7,8-Dihydrobiopterin + H2O  (cytosol)
   MetaNetX MNXR143331

3. RE2660
   O2'-4a-cyclic-tetrahydrobiopterin <-> 7,8-Dihydrobiopterin  (cytosol)
   MetaNetX MNXR143339

4. 4A-Hydroxytetrahydrobiopterin Dehydratase
   Tetrahydrobiopterin-4a-carbinolamine <-> 7,8-Dihydrobiopterin + H2O  (nucleus)
   MetaNetX MNXR143331

5. 4A-Hydroxytetrahydrobiopterin Dehydratase
   O2'-4a-cyclic-tetrahydrobiopterin <-> 7,8-Dihydrobiopterin  (nucleus)
   MetaNetX MNXR143339

6. 4A-Hydroxytetrahydrobiopterin Dehydratase
   Tetrahydrobiopterin-4a-carbinolamine <-> O2'-4a-cyclic-tetrahydrobiopterin + H2O  (cytosol)
   MetaNetX MNXR103536

7. 4A-Hydroxytetrahydrobiopterin Dehydratase
   Tetrahydrobiopterin-4a-carbinolamine <-> O2'-4a-cyclic-tetrahydrobiopterin + H2O  (nucleus)
   MetaNetX MNXR103536

8. GTP 7,8-8,9-dihydrolase Folate biosynthesis EC:3.5.4.16
   GTP + H2O + 4 H+ <-> Formamidopyrimidine nucleoside triphosphate  (cytosol)
   KEGG R00428; MetaNetX MNXR138935

9. 6-Lactoyl-5,6,7,8-tetrahydropterin:NADP+ 2-oxidoreductase Folate biosynthesis EC:1.1.1.220, EC 1.1.1.153
   6-Pyruvoyl-5,6,7,8-tetrahydropterin + H+ + Nicotinamide adenine dinucleotide phosphate - reduced <-> 6-Lactoyl-5,6,7,8-tetrahydropterin + Nicotinamide adenine dinucleotide phosphate  (cytosol)
   Rhea 11772, 11773; KEGG R04285; MetaNetX MNXR138943

10. Tetrahydrobiopterin:NADP+ oxidoreductase Folate biosynthesis EC:1.1.1.153
   6-Lactoyl-5,6,7,8-tetrahydropterin + H+ + Nicotinamide adenine dinucleotide phosphate - reduced <-> Nicotinamide adenine dinucleotide phosphate + Tetrahydrobiopterin  (cytosol)
   Rhea 42500, 42501; KEGG R01813; MetaNetX MNXR138942

11. NADPH:6,7-dihydropteridine oxidoreductase Folate biosynthesis EC:1.5.1.34
   6,7-Dihydrobiopterin + H+ + Nicotinamide adenine dinucleotide phosphate - reduced <-> Nicotinamide adenine dinucleotide phosphate + Tetrahydrobiopterin  (cytosol)
   MetaNetX MNXR138941

12. L-Tryptophan, Tetrahydrobiopterin:Oxygen Oxidoreductase (5-Hydroxylating)
   O2 + Tetrahydrobiopterin + L-Tryptophan <-> 5-Hydroxy-L-tryptophan + 6,7-Dihydrobiopterin + H2O  (cytosol)

13. 2-Amino-4-hydroxy-6-(erythro-1,2,3-trihydroxypropyl) dihydropteridine triphosphate 7,8-8,9-dihydrolase Folate biosynthesis EC:3.5.4.16
   2-Amino-4-hydroxy-6-(erythro-1,2,3-trihydroxypropyl)dihydropteridine triphosphate + H2O + 4 H+ <-> 2,5-Diamino-6-(5-triphosphoryl-3,4-trihydroxy-2-oxopentyl)- amino-4-oxopyrimidine  (cytosol)
   KEGG R04639; MetaNetX MNXR105370

14. GTP 7,8-8,9-dihydrolase Folate biosynthesis EC:3.5.4.16
   2,5-Diaminopyrimidine nucleoside triphosphate + 4 H+ <-> 2,5-Diamino-6-(5-triphosphoryl-3,4-trihydroxy-2-oxopentyl)- amino-4-oxopyrimidine  (cytosol)
   KEGG R05048; MetaNetX MNXR105383